# Carbon metabolism - Streptomyces sp. CCM_MD2014
KEGG pathway strd01200
Organism: Streptomyces sp. CCM_MD2014 (Prokaryotes > Bacteria > Actinomycetota > Streptomyces)
Genes are placed on KEGG's reference pathway by orthology. The organism may not use every step.
Class: Pathway map

[Pentose phosphate pathway (Pentose phosphate cycle) (module M00004, complete in this genome)]
1. beta-D-Glucose 6-phosphate => D-Glucono-1,5-lactone 6-phosphate. beta-D-Glucose 6-phosphate + NADP+ <=> D-Glucono-1,5-lactone 6-phosphate + NADPH + H+ (R02736, EC 1.1.1.363, 1.1.1.49). Catalysed by glucose-6-phosphate 1-dehydrogenase: NI25_05075, NI25_29510. Alternatively: beta-D-Glucose 6-phosphate + NAD+ <=> D-Glucono-1,5-lactone 6-phosphate + NADH + H+ (R10907, EC 1.1.1.363). Catalysed by glucose-6-phosphate 1-dehydrogenase: NI25_05075, NI25_29510.
2. D-Glucono-1,5-lactone 6-phosphate => 6-Phospho-D-gluconate. D-Glucono-1,5-lactone 6-phosphate + H2O <=> 6-Phospho-D-gluconate (R02035, EC 3.1.1.31). Catalysed by 6-phosphogluconolactonase: NI25_29500; 6-phosphogluconolactonase: NI25_02640.
3. 6-Phospho-D-gluconate => D-Ribulose 5-phosphate. 6-Phospho-D-gluconate + NADP+ <=> D-Ribulose 5-phosphate + CO2 + NADPH + H+ (R01528, EC 1.1.1.44). Catalysed by 6-phosphogluconate dehydrogenase: NI25_03420, NI25_05090, NI25_19195. Alternatively: 6-Phospho-D-gluconate + NAD+ <=> D-Ribulose 5-phosphate + CO2 + NADH + H+ (R10221, EC 1.1.1.343). Catalysed by 6-phosphogluconate dehydrogenase: NI25_03420, NI25_05090, NI25_19195.
4. D-Ribulose 5-phosphate <=> D-Xylulose 5-phosphate (R01529, EC 5.1.3.1). Catalysed by ribulose-phosphate 3-epimerase: NI25_31885.
5. From the product of step 3: D-Ribulose 5-phosphate <=> D-Ribose 5-phosphate. D-Ribose 5-phosphate <=> D-Ribulose 5-phosphate (R01056, EC 5.3.1.6). Catalysed by ribose 5-phosphate isomerase B: NI25_01450, NI25_25845, NI25_33130.
6. D-Ribose 5-phosphate + D-Xylulose 5-phosphate <=> Sedoheptulose 7-phosphate + D-Glyceraldehyde 3-phosphate. Sedoheptulose 7-phosphate + D-Glyceraldehyde 3-phosphate <=> D-Ribose 5-phosphate + D-Xylulose 5-phosphate (R01641, EC 2.2.1.1). Catalysed by transketolase: NI25_05065, NI25_05910, NI25_24475, NI25_29520.
7. Sedoheptulose 7-phosphate + D-Glyceraldehyde 3-phosphate <=> D-Erythrose 4-phosphate + D-Fructose 6-phosphate (R08575, EC 2.2.1.2). Catalysed by transaldolase: NI25_05070, NI25_29515.
8. D-Erythrose 4-phosphate + D-Xylulose 5-phosphate <=> D-Fructose 6-phosphate + D-Glyceraldehyde 3-phosphate. D-Fructose 6-phosphate + D-Glyceraldehyde 3-phosphate <=> D-Erythrose 4-phosphate + D-Xylulose 5-phosphate (R01067, EC 2.2.1.1). Catalysed by transketolase: NI25_05065, NI25_05910, NI25_24475, NI25_29520.
9. D-Fructose 6-phosphate <=> alpha-D-Glucose 6-phosphate. alpha-D-Glucose 6-phosphate <=> D-Fructose 6-phosphate (R13199, EC 5.3.1.9). Catalysed by glucose-6-phosphate isomerase: NI25_05085, NI25_29455.
10. alpha-D-Glucose 6-phosphate <=> beta-D-Glucose 6-phosphate (R02739, EC 5.3.1.9). Catalysed by glucose-6-phosphate isomerase: NI25_05085, NI25_29455.

[Glycolysis (Embden-Meyerhof pathway), glucose => pyruvate (module M00001, complete in this genome)]
1. alpha-D-Glucose => alpha-D-Glucose 6-phosphate. ATP + alpha-D-Glucose <=> ADP + alpha-D-Glucose 6-phosphate (R01786, EC 2.7.1.2). Catalysed by glucokinase: NI25_07990, NI25_08820, NI25_21750, NI25_28545, NI25_33800, NI25_34230. Alternatively: Polyphosphate + alpha-D-Glucose <=> Polyphosphate + alpha-D-Glucose 6-phosphate (R02189, EC 2.7.1.63). Catalysed by polyphosphate glucokinase: NI25_13740.
2. alpha-D-Glucose 6-phosphate <=> D-Fructose 6-phosphate. Reaction R13199 (NI25_05085, NI25_29455), as in step 9 of module M00004.
3. D-Fructose 6-phosphate => D-Fructose 1,6-bisphosphate. ATP + D-Fructose 6-phosphate <=> ADP + D-Fructose 1,6-bisphosphate (R00756, EC 2.7.1.11). Catalysed by ATP-dependent phosphofructokinase / diphosphate-dependent phosphofructokinase: NI25_12125, NI25_28580, NI25_33180.
4. D-Fructose 1,6-bisphosphate <=> Glycerone phosphate + D-Glyceraldehyde 3-phosphate (R01068, EC 4.1.2.13). Catalysed by fructose-bisphosphate aldolase, class II: NI25_17915, NI25_33965.
5. Glycerone phosphate <=> D-Glyceraldehyde 3-phosphate. D-Glyceraldehyde 3-phosphate <=> Glycerone phosphate (R01015, EC 5.3.1.1). Catalysed by triosephosphate isomerase (TIM): NI25_01445, NI25_29440.
6. D-Glyceraldehyde 3-phosphate <=> 3-Phospho-D-glyceroyl phosphate. D-Glyceraldehyde 3-phosphate + Orthophosphate + NAD+ <=> 3-Phospho-D-glyceroyl phosphate + NADH + H+ (R01061, EC 1.2.1.12). Catalysed by glyceraldehyde 3-phosphate dehydrogenase (phosphorylating): NI25_29430, NI25_34240, NI25_35775.
7. 3-Phospho-D-glyceroyl phosphate <=> 3-Phospho-D-glycerate. ATP + 3-Phospho-D-glycerate <=> ADP + 3-Phospho-D-glyceroyl phosphate (R01512, EC 2.7.2.3). Catalysed by phosphoglycerate kinase: pgk (NI25_29435).
8. 3-Phospho-D-glycerate <=> 2-Phospho-D-glycerate. 2-Phospho-D-glycerate <=> 3-Phospho-D-glycerate (R01518, EC 5.4.2.11). Catalysed by 2,3-bisphosphoglycerate-dependent phosphoglycerate mutase: NI25_21400.
9. 2-Phospho-D-glycerate <=> Phosphoenolpyruvate. 2-Phospho-D-glycerate <=> Phosphoenolpyruvate + H2O (R00658, EC 4.2.1.11). Catalysed by enolase 1/2/3: eno (NI25_23310).
10. Phosphoenolpyruvate => Pyruvate. ATP + Pyruvate <=> ADP + Phosphoenolpyruvate (R00200, EC 2.7.1.40). Catalysed by pyruvate kinase: NI25_12140, NI25_29095.

[Citrate cycle (TCA cycle, Krebs cycle) (module M00009, complete in this genome)]
1. Acetyl-CoA + Oxaloacetate <=> Citrate. Citrate + CoA <=> Acetyl-CoA + H2O + Oxaloacetate (R00351, EC 2.3.3.1). Catalysed by citrate synthase: NI25_10035, NI25_10040, NI25_22200, NI25_25265.
2. Citrate => Isocitrate. Citrate <=> cis-Aconitate + H2O (R01325, EC 4.2.1.3). Catalysed by aconitate hydratase: acnA (NI25_09355). Then: Isocitrate <=> cis-Aconitate + H2O (R01900, EC 4.2.1.3). Catalysed by aconitate hydratase: acnA. Alternatively: Citrate <=> Isocitrate (R01324, EC 4.2.1.3). Catalysed by aconitate hydratase: acnA.
3. Isocitrate => 2-Oxoglutarate. Isocitrate + NADP+ <=> Oxalosuccinate + NADPH + H+ (R01899, EC 1.1.1.42). Catalysed by isocitrate dehydrogenase: NI25_04180. Then: Oxalosuccinate <=> 2-Oxoglutarate + CO2 (R00268, EC 1.1.1.42). Catalysed by isocitrate dehydrogenase: NI25_04180. Alternatively: Isocitrate + NADP+ <=> 2-Oxoglutarate + CO2 + NADPH + H+ (R00267, EC 1.1.1.42). Catalysed by isocitrate dehydrogenase: NI25_04180.
4. 2-Oxoglutarate + Enzyme N6-(lipoyl)lysine => [Dihydrolipoyllysine-residue succinyltransferase] S-succinyldihydrolipoyllysine. 2-Oxoglutarate + Thiamin diphosphate <=> 3-Carboxy-1-hydroxypropyl-ThPP + CO2 (R00621, EC 1.2.4.2). Catalysed by multifunctional 2-oxoglutarate metabolism enzyme: kgd (NI25_12770). Then: 3-Carboxy-1-hydroxypropyl-ThPP + Enzyme N6-(lipoyl)lysine <=> [Dihydrolipoyllysine-residue succinyltransferase] S-succinyldihydrolipoyllysine + Thiamin diphosphate (R03316, EC 1.2.4.2). Catalysed by multifunctional 2-oxoglutarate metabolism enzyme: kgd. Alternatively: 2-Oxoglutarate + Enzyme N6-(lipoyl)lysine <=> [Dihydrolipoyllysine-residue succinyltransferase] S-succinyldihydrolipoyllysine + CO2 (R01700, EC 1.2.4.2). Catalysed by multifunctional 2-oxoglutarate metabolism enzyme: kgd.
5. [Dihydrolipoyllysine-residue succinyltransferase] S-succinyldihydrolipoyllysine => Succinyl-CoA + Enzyme N6-(dihydrolipoyl)lysine. Succinyl-CoA + Enzyme N6-(dihydrolipoyl)lysine <=> CoA + [Dihydrolipoyllysine-residue succinyltransferase] S-succinyldihydrolipoyllysine (R02570, EC 2.3.1.61). Catalysed by multifunctional 2-oxoglutarate metabolism enzyme: kgd.
6. Enzyme N6-(dihydrolipoyl)lysine => Enzyme N6-(lipoyl)lysine. Enzyme N6-(dihydrolipoyl)lysine + NAD+ <=> Enzyme N6-(lipoyl)lysine + NADH + H+ (R07618, EC 1.8.1.4). Catalysed by dihydrolipoyl dehydrogenase: NI25_28270.
- Alternative to steps 4-5: 2-Oxoglutarate <=> Succinyl-CoA. 2 Reduced ferredoxin + Succinyl-CoA + CO2 + 2 H+ <=> 2 Oxidized ferredoxin + 2-Oxoglutarate + CoA (R01197, EC 1.2.7.11, 1.2.7.3). Catalysed by 2-oxoglutarate/2-oxoacid ferredoxin oxidoreductase subunit alpha: NI25_15990; 2-oxoglutarate/2-oxoacid ferredoxin oxidoreductase subunit beta: NI25_15995.
7. Succinyl-CoA <=> Succinate. ATP + Succinate + CoA <=> ADP + Orthophosphate + Succinyl-CoA (R00405, EC 6.2.1.5). Catalysed by succinyl-CoA synthetase alpha subunit: NI25_05470, NI25_14885; succinyl-CoA synthetase beta subunit: NI25_05475, NI25_14890.
8. Succinate <=> Fumarate. Quinone + Succinate <=> Hydroquinone + Fumarate (R02164, EC 1.3.5.1). Catalysed by succinate dehydrogenase flavoprotein subunit: sdhA (NI25_03205), sdhA (NI25_13630), NI25_14670; succinate dehydrogenase iron-sulfur subunit: NI25_03200, NI25_13635, NI25_14675; succinate dehydrogenase cytochrome b subunit: NI25_03210, NI25_14660; succinate dehydrogenase membrane anchor subunit: NI25_14665.
9. Fumarate <=> (S)-Malate. (S)-Malate <=> Fumarate + H2O (R01082, EC 4.2.1.2). Catalysed by fumarate hydratase, class I: NI25_13795; fumarate hydratase, class II: aspA (NI25_13805).
10. (S)-Malate <=> Oxaloacetate. (S)-Malate + NAD+ <=> Oxaloacetate + NADH + H+ (R00342, EC 1.1.1.37). Catalysed by malate dehydrogenase: NI25_14820.

[Glycine cleavage system (module M00621, complete in this genome)]
1. Glycine + Lipoylprotein <=> [Protein]-S8-aminomethyldihydrolipoyllysine + CO2 (R03425, EC 1.4.4.2). Catalysed by glycine cleavage system P protein (glycine dehydrogenase): NI25_32315.
2. [Protein]-S8-aminomethyldihydrolipoyllysine + Tetrahydrofolate <=> Dihydrolipoylprotein + 5,10-Methylenetetrahydrofolate + Ammonia (R04125, EC 2.1.2.10). Catalysed by glycine cleavage system T protein (aminomethyltransferase): NI25_11870.
3. Dihydrolipoylprotein => Lipoylprotein. Dihydrolipoylprotein + NAD+ <=> Lipoylprotein + NADH + H+ (R03815, EC 1.8.1.4). Catalysed by dihydrolipoyl dehydrogenase: NI25_28270.
4. From the substrate of step 2: Glycine + Tetrahydrofolate => Ammonia + 5,10-Methylenetetrahydrofolate. Glycine + Tetrahydrofolate + NAD+ <=> 5,10-Methylenetetrahydrofolate + Ammonia + CO2 + NADH + H+ (R01221, EC 1.4.1.27). Catalysed by glycine cleavage system P protein (glycine dehydrogenase): NI25_32315; dihydrolipoyl dehydrogenase: NI25_28270; glycine cleavage system T protein (aminomethyltransferase): NI25_11870; glycine cleavage system H protein: NI25_11875.

[Serine biosynthesis, glycerate-3P => serine (module M00020, complete in this genome)]
1. 3-Phospho-D-glycerate => 3-Phosphonooxypyruvate. 3-Phospho-D-glycerate + NAD+ <=> 3-Phosphonooxypyruvate + NADH + H+ (R01513, EC 1.1.1.95). Catalysed by D-3-phosphoglycerate dehydrogenase / 2-oxoglutarate reductase: NI25_11640.
2. 3-Phosphonooxypyruvate => O-Phospho-L-serine. O-Phospho-L-serine + 2-Oxoglutarate <=> 3-Phosphonooxypyruvate + L-Glutamate (R04173, EC 2.6.1.52). Catalysed by phosphoserine aminotransferase: NI25_22095.
3. O-Phospho-L-serine => L-Serine. O-Phospho-L-serine + H2O <=> L-Serine + Orthophosphate (R00582, EC 3.1.3.3). Catalysed by phosphoserine phosphatase: NI25_30165.

[Phosphate acetyltransferase-acetate kinase pathway, acetyl-CoA => acetate (module M00579, complete in this genome)]
1. Acetyl-CoA <=> Acetyl phosphate. Acetyl-CoA + Orthophosphate <=> CoA + Acetyl phosphate (R00230, EC 2.3.1.8). Catalysed by phosphate acetyltransferase: NI25_12130.
2. Acetyl phosphate <=> Acetate. ATP + Acetate <=> ADP + Acetyl phosphate (R00315, EC 2.7.2.1). Catalysed by acetate kinase: NI25_12135.

[Reductive pentose phosphate cycle (Calvin cycle) (module M00165, partly present)]
1. CO2 + D-Ribulose 1,5-bisphosphate => 3-Phospho-D-glycerate. Reaction R00024. No gene is listed for this step.
2. 3-Phospho-D-glycerate <=> 3-Phospho-D-glyceroyl phosphate. Reaction R01512 (pgk), as in step 7 of module M00001.
3. 3-Phospho-D-glyceroyl phosphate <=> D-Glyceraldehyde 3-phosphate. Reaction R01061 (NI25_29430, NI25_34240, NI25_35775), as in step 6 of module M00001.
4. D-Glyceraldehyde 3-phosphate <=> Glycerone phosphate. Reaction R01015 (NI25_01445, NI25_29440), as in step 5 of module M00001.
5. D-Glyceraldehyde 3-phosphate + Glycerone phosphate <=> D-Fructose 1,6-bisphosphate. Reaction R01068 (NI25_17915, NI25_33965), as in step 4 of module M00001.
6. D-Fructose 1,6-bisphosphate => D-Fructose 6-phosphate. D-Fructose 1,6-bisphosphate + H2O <=> D-Fructose 6-phosphate + Orthophosphate (R00762, EC 3.1.3.11). Catalysed by fructose-1,6-bisphosphatase II: NI25_13780.
7. D-Fructose 6-phosphate + D-Glyceraldehyde 3-phosphate <=> D-Erythrose 4-phosphate + D-Xylulose 5-phosphate. Reaction R01067 (NI25_05065, NI25_05910, NI25_24475, NI25_29520), as in step 8 of module M00004.
8. D-Erythrose 4-phosphate + Glycerone phosphate => Sedoheptulose 1,7-bisphosphate. Sedoheptulose 1,7-bisphosphate <=> Glycerone phosphate + D-Erythrose 4-phosphate (R01829, EC 4.1.2.13). Catalysed by fructose-bisphosphate aldolase, class II: NI25_17915, NI25_33965.
9. From the product of step 7: D-Erythrose 4-phosphate + D-Fructose 6-phosphate <=> Sedoheptulose 7-phosphate + D-Glyceraldehyde 3-phosphate. Reaction R08575 (NI25_05070, NI25_29515), as in step 7 of module M00004.
10. From the product of step 8: Sedoheptulose 1,7-bisphosphate => Sedoheptulose 7-phosphate. Reaction R01845. No gene is listed for this step.
11. Sedoheptulose 7-phosphate + D-Glyceraldehyde 3-phosphate <=> D-Ribose 5-phosphate + D-Xylulose 5-phosphate. Reaction R01641 (NI25_05065, NI25_05910, NI25_24475, NI25_29520), as in step 6 of module M00004.
12. D-Ribose 5-phosphate <=> D-Ribulose 5-phosphate. Reaction R01056 (NI25_01450, NI25_25845, NI25_33130), as in step 5 of module M00004.
13. From the product of step 11: D-Xylulose 5-phosphate <=> D-Ribulose 5-phosphate. Reaction R01529 (NI25_31885), as in step 4 of module M00004.
14. D-Ribulose 5-phosphate => D-Ribulose 1,5-bisphosphate. Reaction R01523. No gene is listed for this step.

[Reductive citrate cycle (Arnon-Buchanan cycle) (module M00173, partly present)]
1. Acetyl-CoA <=> Pyruvate. 2 Reduced ferredoxin + Acetyl-CoA + CO2 + 2 H+ <=> 2 Oxidized ferredoxin + Pyruvate + CoA (R01196, EC 1.2.7.11). Catalysed by 2-oxoglutarate/2-oxoacid ferredoxin oxidoreductase subunit alpha: NI25_15990; 2-oxoglutarate/2-oxoacid ferredoxin oxidoreductase subunit beta: NI25_15995.
2. Pyruvate => Phosphoenolpyruvate. ATP + Pyruvate + Orthophosphate <=> AMP + Phosphoenolpyruvate + Diphosphate (R00206, EC 2.7.9.1). Catalysed by pyruvate, orthophosphate dikinase: NI25_03715, NI25_26560.
3. Phosphoenolpyruvate => Oxaloacetate. Orthophosphate + Oxaloacetate <=> H2O + Phosphoenolpyruvate + CO2 (R00345, EC 4.1.1.31). Catalysed by phosphoenolpyruvate carboxylase: NI25_23155.
- Alternative to steps 2-3: Pyruvate => Oxaloacetate. ATP + Pyruvate + HCO3- <=> ADP + Orthophosphate + Oxaloacetate (R00344, EC 6.4.1.1). Catalysed by pyruvate carboxylase: NI25_01285.
4. Oxaloacetate <=> (S)-Malate. Reaction R00342 (NI25_14820), as in step 10 of module M00009.
5. (S)-Malate <=> Fumarate. Reaction R01082 (NI25_13795, aspA), as in step 9 of module M00009.
6. Fumarate <=> Succinate. Reaction R02164 (sdhA, NI25_14670, NI25_03200, NI25_13635, NI25_14675, NI25_03210, NI25_14660, NI25_14665), as in step 8 of module M00009.
7. Succinate <=> Succinyl-CoA. Reaction R00405 (NI25_05470, NI25_14885, NI25_05475, NI25_14890), as in step 7 of module M00009.
8. Succinyl-CoA <=> 2-Oxoglutarate. Reaction R01197 (NI25_15990, NI25_15995), as in the alternative to steps 4-5 of module M00009.
9. 2-Oxoglutarate <=> Isocitrate. Reaction R00267 (NI25_04180), as in step 3 of module M00009.
10. Isocitrate => cis-Aconitate. Reaction R01900 (acnA), as in step 2 of module M00009.
11. cis-Aconitate => Citrate. Reaction R01325 (acnA), as in step 2 of module M00009.
12. Citrate => (3S)-Citryl-CoA. Reaction R01322. No gene is listed for this step.
13. (3S)-Citryl-CoA => Oxaloacetate + Acetyl-CoA. Reaction R00354. No gene is listed for this step.

[Semi-phosphorylative Entner-Doudoroff pathway, gluconate => glycerate-3P (module M00308, partly present)]
1. D-Gluconic acid => 2-Dehydro-3-deoxy-D-gluconate. Reaction R01538. No gene is listed for this step.
2. 2-Dehydro-3-deoxy-D-gluconate => 2-Dehydro-3-deoxy-6-phospho-D-gluconate. ATP + 2-Dehydro-3-deoxy-D-gluconate <=> ADP + 2-Dehydro-3-deoxy-6-phospho-D-gluconate (R01541, EC 2.7.1.45). Catalysed by 2-dehydro-3-deoxygluconokinase: NI25_02935, NI25_14000.
3. 2-Dehydro-3-deoxy-6-phospho-D-gluconate <=> D-Glyceraldehyde 3-phosphate + Pyruvate (R05605, EC 4.1.2.14). Catalysed by 2-dehydro-3-deoxyphosphogluconate aldolase / (4S)-4-hydroxy-2-oxoglutarate aldolase: NI25_02940, NI25_27580.
4. D-Glyceraldehyde 3-phosphate <=> 3-Phospho-D-glyceroyl phosphate. Reaction R01061 (NI25_29430, NI25_34240, NI25_35775), as in step 6 of module M00001.
5. 3-Phospho-D-glyceroyl phosphate <=> 3-Phospho-D-glycerate. Reaction R01512 (pgk), as in step 7 of module M00001.

[Propanoyl-CoA metabolism, propanoyl-CoA => succinyl-CoA (module M00741, partly present)]
1. Propanoyl-CoA => (S)-Methylmalonyl-CoA. ATP + Propanoyl-CoA + HCO3- <=> ADP + Orthophosphate + (S)-Methylmalonyl-CoA (R01859, EC 6.4.1.3). Catalysed by acetyl-CoA/propionyl-CoA/long-chain acyl-CoA carboxylase, biotin carboxylase, biotin carboxyl carrier protein: NI25_14300, NI25_18935; propionyl-CoA/long-chain acyl-CoA carboxylase carboxyl transferase subunit: NI25_14280; acyl-CoA carboxylase epsilon subunit: NI25_14285.
2. (S)-Methylmalonyl-CoA => (R)-Methylmalonyl-CoA. (R)-Methylmalonyl-CoA <=> (S)-Methylmalonyl-CoA (R02765, EC 5.1.99.1). Catalysed by methylmalonyl-CoA/ethylmalonyl-CoA epimerase: NI25_12245.
3. (R)-Methylmalonyl-CoA <=> Succinyl-CoA (R00833, EC 5.4.99.2). Catalysed by methylmalonyl-CoA mutase, N-terminal domain: NI25_14605.

[Further reactions]
- Acetyl-CoA => Malonyl-CoA. ATP + Acetyl-CoA + HCO3- <=> ADP + Orthophosphate + Malonyl-CoA (R00742, EC 6.4.1.2). Catalysed by acetyl-CoA/propionyl-CoA/long-chain acyl-CoA carboxylase, biotin carboxylase, biotin carboxyl carrier protein: NI25_14300, NI25_18935.
- 3-Hydroxypropionyl-CoA => Propenoyl-CoA. 3-Hydroxypropionyl-CoA <=> Propenoyl-CoA + H2O (R03045, EC 4.2.1.17). Catalysed by 3-hydroxyacyl-CoA dehydrogenase / enoyl-CoA hydratase / 3-hydroxybutyryl-CoA epimerase: NI25_04755.
- Crotonoyl-CoA <=> (S)-3-Hydroxybutanoyl-CoA. (S)-3-Hydroxybutanoyl-CoA <=> Crotonoyl-CoA + H2O (R03026, EC 4.2.1.17). Catalysed by 3-hydroxyacyl-CoA dehydrogenase / enoyl-CoA hydratase / 3-hydroxybutyryl-CoA epimerase: NI25_04755.
- (S)-3-Hydroxybutanoyl-CoA <=> Acetoacetyl-CoA. (S)-3-Hydroxybutanoyl-CoA + NAD+ <=> Acetoacetyl-CoA + NADH + H+ (R01975, EC 1.1.1.35). Catalysed by 3-hydroxyacyl-CoA dehydrogenase / enoyl-CoA hydratase / 3-hydroxybutyryl-CoA epimerase: NI25_04755.
- Acetoacetyl-CoA <=> Acetyl-CoA. 2 Acetyl-CoA <=> CoA + Acetoacetyl-CoA (R00238, EC 2.3.1.9). Catalysed by acetyl-CoA C-acetyltransferase: NI25_04760, NI25_12240, NI25_16370, NI25_23380.
- (2S)-Ethylmalonyl-CoA <=> (2R)-Ethylmalonyl-CoA (R09979, EC 5.1.99.1). Catalysed by methylmalonyl-CoA/ethylmalonyl-CoA epimerase: NI25_12245.
- (2R)-Ethylmalonyl-CoA <=> (2S)-Methylsuccinyl-CoA (R09292, EC 5.4.99.63). Catalysed by ethylmalonyl-CoA mutase: NI25_06040.
- Hydrogen peroxide => Oxygen. 2 Hydrogen peroxide <=> Oxygen + 2 H2O (R00009, EC 1.11.1.6). Catalysed by catalase: NI25_00615, NI25_01920, NI25_08325, NI25_13135, NI25_36055.
- Glycine => L-Serine. 5,10-Methylenetetrahydrofolate + Glycine + H2O <=> Tetrahydrofolate + L-Serine (R00945, EC 2.1.2.1). Catalysed by glycine hydroxymethyltransferase: NI25_11880, NI25_12415, NI25_14760.
- (S)-Malate <=> Pyruvate. (S)-Malate + NAD+ <=> Pyruvate + CO2 + NADH + H+ (R00214, EC 1.1.1.38). Catalysed by malate dehydrogenase (oxaloacetate-decarboxylating): NI25_12875, NI25_24005.
- Acetate => Acetyl-CoA. ATP + Acetate + CoA <=> AMP + Diphosphate + Acetyl-CoA (R00235, EC 6.2.1.1). Catalysed by acetyl-CoA synthetase: NI25_08355, NI25_17425.
- 10-Formyltetrahydrofolate => 5,10-Methenyltetrahydrofolate. 5,10-Methenyltetrahydrofolate + H2O <=> 10-Formyltetrahydrofolate + H+ (R01655, EC 3.5.4.9). Catalysed by methylenetetrahydrofolate dehydrogenase (NADP+) / methenyltetrahydrofolate cyclohydrolase: NI25_14835.
- 5,10-Methenyltetrahydrofolate => 5,10-Methylenetetrahydrofolate. 5,10-Methylenetetrahydrofolate + NADP+ <=> 5,10-Methenyltetrahydrofolate + NADPH (R01220, EC 1.5.1.5). Catalysed by methylenetetrahydrofolate dehydrogenase (NADP+) / methenyltetrahydrofolate cyclohydrolase: NI25_14835.
- 5,10-Methylenetetrahydrofolate => 5-Methyltetrahydrofolate. 5-Methyltetrahydrofolate + NAD+ <=> 5,10-Methylenetetrahydrofolate + NADH + H+ (R07168, EC 1.5.1.54). Catalysed by methylenetetrahydrofolate reductase (NADH): NI25_28660.
- 3-Oxopropanoate => Acetyl-CoA. 3-Oxopropanoate + CoA + NAD+ <=> Acetyl-CoA + CO2 + NADH + H+ (R00705, EC 1.2.1.18, 1.2.1.27). Catalysed by malonate-semialdehyde dehydrogenase (acetylating) / methylmalonate-semialdehyde dehydrogenase: NI25_25295.
- 3-Oxopropanoate => Acetyl-CoA. 3-Oxopropanoate + CoA + NADP+ <=> Acetyl-CoA + CO2 + NADPH + H+ (R00706, EC 1.2.1.18). Catalysed by malonate-semialdehyde dehydrogenase (acetylating) / methylmalonate-semialdehyde dehydrogenase: NI25_25295.
- O-Acetyl-L-serine + Hydrogen sulfide => L-Cysteine. O-Acetyl-L-serine + Hydrogen sulfide <=> L-Cysteine + Acetate (R00897, EC 2.5.1.47). Catalysed by cysteine synthase: NI25_34035.
- D-Ribose 5-phosphate <=> 5-Phospho-alpha-D-ribose 1-diphosphate. ATP + D-Ribose 5-phosphate <=> AMP + 5-Phospho-alpha-D-ribose 1-diphosphate (R01049, EC 2.7.6.1). Catalysed by ribose-phosphate pyrophosphokinase: NI25_02565, NI25_23175.
- (Z)-But-2-ene-1,2,3-tricarboxylate <=> (2S,3R)-3-Hydroxybutane-1,2,3-tricarboxylate. (2S,3R)-3-Hydroxybutane-1,2,3-tricarboxylate <=> (Z)-But-2-ene-1,2,3-tricarboxylate + H2O (R04425, EC 4.2.1.99). Catalysed by aconitate hydratase A / 2-methylisocitrate dehydratase: acnA.
- (S)-Malate <=> Acetyl-CoA + Glyoxylate. (S)-Malate + CoA <=> Acetyl-CoA + H2O + Glyoxylate (R00472, EC 2.3.3.9). Catalysed by malate synthase: NI25_08175.
- Pyruvate => Acetyl-CoA. Pyruvate + CoA + NAD+ <=> Acetyl-CoA + CO2 + NADH + H+ (R00209, EC 1.2.1.104). Catalysed by pyruvate dehydrogenase E1 component: NI25_27210, NI25_28255; dihydrolipoyl dehydrogenase: NI25_28270; pyruvate dehydrogenase E2 component (dihydrolipoyllysine-residue acetyltransferase): NI25_28265.
- Crotonoyl-CoA => Butanoyl-CoA. Butanoyl-CoA + NADP+ <=> Crotonoyl-CoA + NADPH + H+ (R09738, EC 1.3.1.86). Catalysed by crotonyl-CoA reductase: NI25_06035.
- (S)-3-Hydroxybutanoyl-CoA <=> Acetoacetyl-CoA. (S)-3-Hydroxybutanoyl-CoA + NADP+ <=> Acetoacetyl-CoA + NADPH + H+ (R01976, EC 1.1.1.157). Catalysed by 3-hydroxybutyryl-CoA dehydrogenase: NI25_06025, NI25_12310, NI25_18800, NI25_31220.
- 2-Oxoglutarate => Succinyl-CoA. 2-Oxoglutarate + CoA + NAD+ <=> Succinyl-CoA + CO2 + NADH + H+ (R08549, EC 1.2.1.105). Catalysed by dihydrolipoyl dehydrogenase: NI25_28270; multifunctional 2-oxoglutarate metabolism enzyme: kgd.
- alpha-D-Glucose 6-phosphate <=> beta-D-Fructose 6-phosphate (R02740, EC 5.3.1.9). Catalysed by glucose-6-phosphate isomerase: NI25_05085, NI25_29455.
- L-Serine => Ammonia + Pyruvate. L-Serine <=> Pyruvate + Ammonia (R00220, EC 4.3.1.17, 4.3.1.19). Catalysed by L-serine dehydratase: NI25_11885; threonine dehydratase: NI25_14105, NI25_34795.
- Formate => CO2. Formate + NAD+ <=> H+ + CO2 + NADH (R00519, EC 1.17.1.9). Catalysed by formate dehydrogenase major subunit: NI25_07880, NI25_07885; formate dehydrogenase iron-sulfur subunit: NI25_07865.
- D-Gluconic acid => 6-Phospho-D-gluconate. ATP + D-Gluconic acid <=> ADP + 6-Phospho-D-gluconate (R01737, EC 2.7.1.12). Catalysed by gluconokinase: NI25_30790.
- Formaldehyde => Formate. Formaldehyde + NAD+ + H2O <=> Formate + NADH + H+ (R00604, EC 1.2.1.46). Catalysed by glutathione-independent formaldehyde dehydrogenase: NI25_02080, NI25_19920.
- Formaldehyde => Formate. S-(Hydroxymethyl)glutathione + NAD+ <=> S-Formylglutathione + NADH + H+ (R06983, EC 1.1.1.284). Catalysed by S-(hydroxymethyl)glutathione dehydrogenase / alcohol dehydrogenase: NI25_30655.

[Modules complete in this genome]
- Serine biosynthesis, glycerate-3P => serine (M00020)
- Citrate cycle, first carbon oxidation, oxaloacetate => 2-oxoglutarate (M00010)
- Citrate cycle, second carbon oxidation, 2-oxoglutarate => oxaloacetate (M00011)
- Glycolysis, core module involving three-carbon compounds (M00002)
- Pentose phosphate pathway (Pentose phosphate cycle) (M00004)
- PRPP biosynthesis, ribose-5P => PRPP (M00005)
- Pentose phosphate pathway, oxidative phase, glucose-6P => ribulose-5P (M00006)
- Glycolysis (Embden-Meyerhof pathway), glucose => pyruvate (M00001)
- Pentose phosphate pathway, non-oxidative phase, fructose-6P => ribose-5P (M00007)
- Citrate cycle (TCA cycle, Krebs cycle) (M00009)
- Glycine cleavage system (M00621)
- Phosphate acetyltransferase-acetate kinase pathway, acetyl-CoA => acetate (M00579)
- CAM (Crassulacean acid metabolism), dark (M00168)
- Pyruvate oxidation, pyruvate => acetyl-CoA (M00307)
